SRR9205701.asm1 (Gibbons-Lab/2021_microbiome_course_data): Nucleotide Salvage Pathway
Organism: an organism or community that the file does not name
102 reactions and 45 genes.
The model file names no subsystems; reactions are grouped by the subsystem or pathway that their identifiers have in BiGG, VMH, KEGG or MetaCyc, so a group may be only a fragment of its pathway.

reaction | equation | compartment | EC | gene rule | PMID
3'-nucleotidase (UMP) (periplasm) | 3 UMP + H2O -> Phosphate + Uridine | periplasm | 3.1.3.6 | k141_48_44 | -
3'-nucleotidase (CMP) (periplasm) | 3 CMP + H2O -> Cytidine + Phosphate | periplasm | 3.1.3.6 | k141_48_44 or k141_55_192 | -
3'-nucleotidase (AMP) (periplasm) | 3 AMP + H2O -> Adenosine + Phosphate | periplasm | 3.1.3.6 | k141_48_44 or k141_55_192 | -
3'-nucleotidase (GMP) (periplasm) | Guanosine 3 phosphate + H2O -> Guanosine + Phosphate | periplasm | 3.1.3.6 | k141_48_44 | -
Adenylate kinase | AMP + ATP <-> 2 ADP | cytosol | 2.7.4.3 | k141_44_9 | -
Adentylate kinase (GTP) | AMP + GTP <-> ADP + GDP | cytosol | 2.7.4.10, 2.7.4.4 | k141_44_9 or k141_71_161 | -
ADPribose diphosphatase | ADPribose + H2O -> AMP + 2 H+ + Alpha-D-Ribose 5-phosphate | cytosol | 3.6.1.13 | k141_27_14 or k141_29_2 | -
Ap4A synthetase | 2 ATP + H+ -> P1,P4-Bis(5'-adenosyl) tetraphosphate + Diphosphate | cytosol | 2.7.7 | k141_55_95 | -
Ap4A hydrolase | P1,P4-Bis(5'-adenosyl) tetraphosphate + H2O -> 2 ADP + 2 H+ | cytosol | 3.6.1.41 | - | -
ATP amine hydrolysis (spontaneous) | ATP + H2O + H+ -> ITP + Ammonium | cytosol | 3.5.4.17, 3.5.4.18 | none (spontaneous) | -
Adentylate kinase (ITP) | AMP + ITP <-> ADP + IDP | cytosol | - | k141_44_9 | -
Nucleoside-triphosphatase (ITP) | H2O + ITP -> H+ + IDP + Phosphate | cytosol | 3.6.1.5 | k141_72_212 | -
Nucleoside triphosphate pyrophosphorylase (itp) | H2O + ITP -> H+ + IMP + Diphosphate | cytosol | 3.6.1.-, 3.6.1.8, 3.6.1.9 | k141_28_37 or k141_71_63 | -
5'-nucleotidase (IMP) | H2O + IMP -> Inosine + Phosphate | cytosol | 3.1.3.5, 3.1.3.99 | k141_55_192 | -
Purine-nucleoside phosphorylase (Inosine) | Inosine + Phosphate <-> Hypoxanthine + Alpha-D-Ribose 1-phosphate | cytosol | 2.4.2.1, 2.4.2.15 | k141_71_23 or k141_9_24 | -
Hypoxanthine phosphoribosyltransferase (Hypoxanthine) | Hypoxanthine + 5-Phospho-alpha-D-ribose 1-diphosphate -> IMP + Diphosphate | cytosol | 2.4.2.8 | k141_7_52 | -
Purine-nucleoside phosphorylase (Deoxyinosine) | Deoxyinosine + Phosphate <-> 2-Deoxy-D-ribose 1-phosphate + Hypoxanthine | cytosol | 2.4.2.1, 2.4.2.4 | k141_71_23 or k141_9_24 | -
Deoxyuridine phosphorylase | Deoxyuridine + Phosphate <-> 2-Deoxy-D-ribose 1-phosphate + Uracil | cytosol | 2.4.2.1, 2.4.2.2, 2.4.2.3, 2.4.2.4 | k141_71_23 or k141_9_24 | -
Purine-nucleoside phosphorylase (Deoxyadenosine) | Deoxyadenosine + Phosphate <-> 2-Deoxy-D-ribose 1-phosphate + Adenine | cytosol | 2.4.2.1 | k141_71_23 or k141_9_24 | -
Purine-nucleoside phosphorylase (Deoxyguanosine) | Deoxyguanosine + Phosphate <-> 2-Deoxy-D-ribose 1-phosphate + Guanine | cytosol | 2.4.2.1, 2.4.2.4 | k141_71_23 or k141_9_24 | -
Thymidine phosphorylase | Phosphate + Thymidine <-> 2-Deoxy-D-ribose 1-phosphate + Thymine | cytosol | 2.4.2.2, 2.4.2.4 | k141_9_24 | -
Guanine deaminase | Guanine + H2O + H+ -> Ammonium + Xanthine | cytosol | 3.5.4.3 | k141_31_248 | -
Purine-nucleoside phosphorylase (Xanthosine) | Phosphate + Xanthosine <-> Alpha-D-Ribose 1-phosphate + Xanthine | cytosol | 2.4.2.-, 2.4.2.1 | k141_71_23 or k141_9_24 | -
Purine-nucleoside phosphorylase (Adenosine) | Adenosine + Phosphate <-> Adenine + Alpha-D-Ribose 1-phosphate | cytosol | 2.4.2.1 | k141_71_23 or k141_9_24 | -
Adenine phosphoribosyltransferase | Adenine + 5-Phospho-alpha-D-ribose 1-diphosphate -> AMP + Diphosphate | cytosol | 2.4.2.7, 2.4.2.8 | k141_21_37 or k141_7_52 | -
Purine-nucleoside phosphorylase (Guanosine) | Guanosine + Phosphate <-> Guanine + Alpha-D-Ribose 1-phosphate | cytosol | 2.4.2.1, 2.4.2.15 | k141_71_23 or k141_9_24 | -
Guanine phosphoribosyltransferase | Guanine + 5-Phospho-alpha-D-ribose 1-diphosphate -> GMP + Diphosphate | cytosol | 2.4.2.22, 2.4.2.7, 2.4.2.8 | k141_21_37 or k141_7_52 | -
Guanylate kinase (GMP:ATP) | ATP + GMP <-> ADP + GDP | cytosol | 2.7.4.8 | k141_48_7 or k141_71_161 | -
5'-nucleotidase (GMP) | GMP + H2O -> Guanosine + Phosphate | cytosol | 3.1.3.5 | k141_44_2 or k141_55_192 | -
Pyrimidine-nucleoside phosphorylase (uracil) | Phosphate + Uridine <-> Alpha-D-Ribose 1-phosphate + Uracil | cytosol | 2.4.2.2, 2.4.2.3 | k141_71_23 | -
Uracil phosphoribosyltransferase | 5-Phospho-alpha-D-ribose 1-diphosphate + Uracil -> Diphosphate + UMP | cytosol | 2.4.2.9 | k141_72_314 | -
5'-nucleotidase (UMP) | H2O + UMP -> Phosphate + Uridine | cytosol | 3.1.3.5 | k141_44_2 or k141_55_192 | -
Uridine kinase  ATPUridine | ATP + Uridine -> ADP + H+ + UMP | cytosol | 2.7.1.213, 2.7.1.48 | k141_36_32 or k141_44_1 | -
UMP kinase | ATP + UMP <-> ADP + UDP | cytosol | 2.7.4.14, 2.7.4.22, 2.7.4.4 | k141_44_9 or k141_72_186 or k141_72_301 or k141_9_13 or (k141_72_186 and k141_72_301) | -
Uridine kinase (GTP:Uridine) | GTP + Uridine -> GDP + H+ + UMP | cytosol | 2.7.1.48 | k141_36_32 or k141_44_1 | -
Xanthine phosphoribosyltransferase | 5-Phospho-alpha-D-ribose 1-diphosphate + Xanthine -> Diphosphate + Xanthosine 5'-phosphate | cytosol | 2.4.2.22, 2.4.2.8 | k141_7_52 | -
5'-nucleotidase (XMP) | H2O + Xanthosine 5'-phosphate -> Phosphate + Xanthosine | cytosol | 3.1.3.5 | k141_44_2 or k141_55_192 | -
Cytosine deaminase | Cytosine + H2O + H+ -> Ammonium + Uracil | cytosol | 3.5.4.1 | k141_52_35 | -
Cytidylate kinase (CMP) | ATP + CMP <-> ADP + CDP | cytosol | 2.7.4.14, 2.7.4.25 | k141_72_301 or k141_9_13 | -
Nucleoside-diphosphate kinase (ATP:CDP) | ATP + CDP <-> ADP + CTP | cytosol | 2.7.4.6 | k141_44_9 | -
Nucleoside-triphosphatase (CTP) | CTP + H2O -> CDP + H+ + Phosphate | cytosol | 3.6.1.15, 3.6.1.5 | k141_72_212 | -
Pyruvate kinase(4) | CDP + H+ + Phosphoenolpyruvate -> CTP + Pyruvate | cytosol | 2.7.1.40 | k141_7_57 | -
Nucleoside triphosphate pyrophosphorylase (ctp) | CTP + H2O -> CMP + H+ + Diphosphate | cytosol | 3.6.1.65, 3.6.1.8, 3.6.1.9 | k141_56_168 or k141_71_63 | -
Ribonucleoside triphosphate reductase  CTP | CTP + Reduced thioredoxin -> DCTP + H2O + Oxidized thioredoxin | cytosol | 1.17.4.2 | k141_31_197 or k141_71_36 | -
DCTP deaminase | DCTP + H2O + H+ -> DUTP + Ammonium | cytosol | 3.5.4.13 | k141_9_27 | -
DUTP diphosphatase | DUTP + H2O -> DUMP + H+ + Diphosphate | cytosol | 3.6.1.-, 3.6.1.23, 3.6.1.9 | k141_28_37 or k141_56_168 or k141_71_63 | -
5'-nucleotidase (dUMP) | DUMP + H2O -> Deoxyuridine + Phosphate | cytosol | 3.1.3.5, 3.1.3.89 | k141_44_2 or k141_55_192 | -
Deoxyuridine kinase (ATP:Deoxyuridine) | ATP + Deoxyuridine -> ADP + DUMP + H+ | cytosol | 2.7.1.145, 2.7.1.21 | k141_72_246 | -
Thymidylate synthase | DUMP + 5,10-Methylenetetrahydrofolate -> 7,8-Dihydrofolate + DTMP | cytosol | 2.1.1.45 | k141_21_134 | -
DTMP kinase | ATP + DTMP <-> ADP + DTDP | cytosol | 2.7.4.12, 2.7.4.13, 2.7.4.9 | k141_48_7 | -
Nucleoside-diphosphate kinase (ATP:dTDP) | ATP + DTDP <-> ADP + DTTP | cytosol | 2.7.4.6 | k141_44_9 | -
Nucleoside triphosphate pyrophosphorylase (dttp) | DTTP + H2O -> DTMP + H+ + Diphosphate | cytosol | 3.6.1.19, 3.6.1.9 | k141_55_238 or k141_56_168 or k141_71_63 | -
5'-nucleotidase (dTMP) | DTMP + H2O -> Phosphate + Thymidine | cytosol | 3.1.3.35, 3.1.3.5, 3.1.3.89 | k141_44_2 or k141_55_192 | -
Thymidine kinase (ATP:thymidine) | ATP + Thymidine -> ADP + DTMP + H+ | cytosol | 2.7.1.145, 2.7.1.21 | k141_48_7 or k141_72_246 | -
Uridylate kinase (dUMP) | ATP + DUMP <-> ADP + DUDP | cytosol | 2.7.4.13, 2.7.4.4, 2.7.4.9 | k141_44_9 or k141_48_7 or k141_72_186 or k141_72_301 | -
Nucleoside-diphosphate kinase (ATP:dUDP) | ATP + DUDP <-> ADP + DUTP | cytosol | 2.7.4.6 | k141_44_9 | -
Nucleoside-diphosphate kinase (ATP:dCDP) | ATP + DCDP <-> ADP + DCTP | cytosol | 2.7.4.6 | k141_44_9 | -
Nucleoside triphosphate pyrophosphorylase (dctp) | DCTP + H2O -> DCMP + H+ + Diphosphate | cytosol | 3.6.1.12, 3.6.1.65, 3.6.1.9 | k141_56_168 or k141_71_63 | -
Cytidylate kinase (dCMP) | ATP + DCMP <-> ADP + DCDP | cytosol | 2.7.4.13, 2.7.4.14, 2.7.4.25 | k141_72_301 | -
5'-nucleotidase (dCMP) | DCMP + H2O -> Deoxycytidine + Phosphate | cytosol | 3.1.3.5, 3.1.3.89 | k141_44_2 or k141_55_192 | -
Deoxycytidine deaminase | Deoxycytidine + H2O + H+ -> Deoxyuridine + Ammonium | cytosol | 3.5.4.5 | k141_9_27 | -
Ribonucleoside-diphosphate reductase (CDP) | CDP + Reduced thioredoxin -> DCDP + H2O + Oxidized thioredoxin | cytosol | 1.17.4.1 | k141_28_13 or k141_31_197 or k141_71_36 or k141_72_41 or (k141_71_36 and k141_72_41) | -
Diguanylate cyclase | 2 GTP -> Cyclic diguanosine monophosphate + 2 Diphosphate | cytosol | - | k141_14_41 or k141_17_5 or k141_72_277 | -
GTP diphosphohydrolase | GTP + 2 H2O -> GMP + 2 H+ + 2 Phosphate | cytosol | 3.6.1.5 | k141_71_195 | -
GTP amine hydrolysis (spontaneous) | GTP + H2O + H+ -> Ammonium + XTP | cytosol | - | none (spontaneous) | -
Nucleoside triphosphate pyrophosphorylase (xtp) | H2O + XTP -> H+ + Diphosphate + Xanthosine 5'-phosphate | cytosol | 3.6.1.-, 3.6.1.66 | k141_28_37 or k141_71_63 | -
Linear diguanylate phosphodiesterase | 5-Phosphoguanylyl(3->5)guanosine + H2O -> 2 GMP + H+ | cytosol | - | - | -
Nucleoside-diphosphate kinase (ATP:GDP) | ATP + GDP <-> ADP + GTP | cytosol | 2.7.4.6 | k141_44_9 | -
Nucleoside-diphosphate kinase (ATP:UDP) | ATP + UDP <-> ADP + UTP | cytosol | 2.7.4.6 | k141_44_9 | -
Nucleoside triphosphate pyrophosphorylase (utp) | H2O + UTP -> H+ + Diphosphate + UMP | cytosol | 3.6.1.8, 3.6.1.9 | k141_28_37 or k141_55_238 or k141_71_63 | -
Ribonucleoside triphosphate reductase  UTP | Reduced thioredoxin + UTP -> DUTP + H2O + Oxidized thioredoxin | cytosol | 1.17.4.2 | k141_31_197 or k141_71_36 | -
Nicotinate-nucleotide adenylyltransferase | ATP + H+ + Nicotinate D-ribonucleotide <-> Deamino-NAD+ + Diphosphate | cytosol | 2.7.7.1, 2.7.7.18 | k141_71_162 | -
5'-nucleotidase (UMP) | H2O + UMP -> Phosphate + Uridine | periplasm | 3.1.3.5 | k141_48_44 | -
5'-nucleotidase (CMP) | CMP + H2O -> Cytidine + Phosphate | cytosol | 3.1.3.5, 3.1.3.91 | k141_44_2 or k141_55_192 | -
ATP:cytidine 5'-phosphotransferase | ATP + Cytidine -> ADP + CMP + H+ | cytosol | 2.7.1.213, 2.7.1.48 | k141_36_32 or k141_44_1 | -
Cytidine kinase (GTP) | Cytidine + GTP -> CMP + GDP + H+ | cytosol | 2.7.1.213, 2.7.1.48 | k141_36_32 or k141_44_1 | -
5'-nucleotidase (AMP) | AMP + H2O -> Adenosine + Phosphate | cytosol | 3.1.3.5 | k141_44_2 or k141_55_192 | -
Adenosine deaminase | Adenosine + H2O + H+ -> Inosine + Ammonium | cytosol | 3.5.4.4 | k141_52_35 | -
Adenosine kinase | Adenosine + ATP -> ADP + AMP + H+ | cytosol | 2.7.1.20, 2.7.1.74 | k141_21_119 or k141_44_9 | -
Nucleoside-triphosphatase (GTP) | GTP + H2O -> GDP + H+ + Phosphate | cytosol | 3.6.1.15, 3.6.1.5, 3.6.5.1, 3.6.5.2, 3.6.5.3, 3.6.5.4, 3.6.5.5, 3.6.5.6 | k141_31_108 or k141_34_6 or k141_55_128 or k141_72_212 or k141_72_315 or (k141_21_168 and k141_28_37 and k141_55_128) | -
Nucleoside triphosphate pyrophosphorylase (gtp) | GTP + H2O -> GMP + H+ + Diphosphate | cytosol | 3.6.1.-, 3.6.1.8, 3.6.1.9 | k141_28_37 or k141_71_63 | -
Nucleoside triphosphate pyrophosphorylase (atp) | ATP + H2O -> AMP + H+ + Diphosphate | cytosol | 3.6.1.8, 3.6.1.9 | k141_71_63 | -
Pyruvate kinase(2) | H+ + Phosphoenolpyruvate + UDP -> Pyruvate + UTP | cytosol | 2.7.1.40 | k141_7_57 | -
Pyruvate kinase(3) | GDP + H+ + Phosphoenolpyruvate -> GTP + Pyruvate | cytosol | 2.7.1.40 | k141_7_57 | -
Ribonucleoside-diphosphate reductase (ADP) | ADP + Reduced thioredoxin -> DADP + H2O + Oxidized thioredoxin | cytosol | 1.17.4.1 | k141_28_13 or k141_31_197 or k141_71_36 or k141_72_41 or (k141_71_36 and k141_72_41) | -
Deoxyadenylate kinase | ATP + DAMP <-> ADP + DADP | cytosol | 2.7.4.11, 2.7.4.13, 2.7.4.3 | k141_44_9 | -
Nucleoside-diphosphate kinase (ATP:dADP) | ATP + DADP <-> ADP + DATP | cytosol | 2.7.4.6 | k141_44_9 | -
DATP amine hydrolysis (spontaneous) | DATP + H2O + H+ -> DITP(4-) + Ammonium | cytosol | - | none (spontaneous) | -
Nucleoside triphosphate pyrophosphorylase (ditp) | DITP(4-) + H2O -> DIMP C10H12N4O7P + H+ + Diphosphate | cytosol | 3.6.1.-, 3.6.1.66 | k141_28_37 or k141_71_63 | -
5'-nucleotidase (dIMP) | DIMP C10H12N4O7P + H2O -> Deoxyinosine + Phosphate | cytosol | - | k141_55_192 | -
Nucleoside triphosphate pyrophosphorylase (datp) | DATP + H2O -> DAMP + H+ + Diphosphate | cytosol | 3.6.1.19, 3.6.1.9 | k141_71_63 | -
5'-nucleotidase (dAMP) | DAMP + H2O -> Deoxyadenosine + Phosphate | cytosol | 3.1.3.5, 3.1.3.89 | k141_44_2 or k141_55_192 | -
Deoxyadenosine deaminase | Deoxyadenosine + H2O + H+ -> Deoxyinosine + Ammonium | cytosol | 3.5.4.4 | k141_52_35 | -
Ribonucleoside-diphosphate reductase (GDP) | GDP + Reduced thioredoxin -> DGDP + H2O + Oxidized thioredoxin | cytosol | 1.17.4.1 | k141_28_13 or k141_31_197 or k141_71_36 or k141_72_41 or (k141_71_36 and k141_72_41) | -
Deoxyguanylate kinase (dGMP:ATP) | ATP + DGMP <-> ADP + DGDP | cytosol | 2.7.4.12, 2.7.4.13, 2.7.4.8 | k141_48_7 or k141_71_161 | -
Nucleoside-diphosphate kinase (ATP:dGDP) | ATP + DGDP <-> ADP + DGTP | cytosol | 2.7.4.6 | k141_44_9 | -
Nucleoside triphosphate pyrophosphorylase (dgtp) | DGTP + H2O -> DGMP + H+ + Diphosphate | cytosol | 3.6.1.-, 3.6.1.19, 3.6.1.9 | k141_28_37 or k141_71_63 | -
5'-nucleotidase (dGMP) | DGMP + H2O -> Deoxyguanosine + Phosphate | cytosol | 3.1.3.5, 3.1.3.89 | k141_44_2 or k141_55_192 | -
Ribonucleoside-diphosphate reductase (UDP) | Reduced thioredoxin + UDP -> DUDP + H2O + Oxidized thioredoxin | cytosol | 1.17.4.1 | k141_28_13 or k141_31_197 or k141_71_36 or k141_72_41 or (k141_71_36 and k141_72_41) | -
Ribonucleoside triphosphate reductase  ATP | ATP + Reduced thioredoxin -> DATP + H2O + Oxidized thioredoxin | cytosol | 1.17.4.2 | k141_31_197 or k141_71_36 | -
Ribonucleoside triphosphate reductase  GTP | GTP + Reduced thioredoxin -> DGTP + H2O + Oxidized thioredoxin | cytosol | 1.17.4.2 | k141_31_197 or k141_71_36 | -
Ribonucleoside-triphosphate reductase (GTP) (flavodoxin) | Flavodoxin (reduced) - obsolete + GTP -> DGTP + Flavodoxin (oxidized) - obsolete + H2O | cytosol | - | - | -